One subsystem of AGORA 1.03 Cetobacterium somerae ATCC BAA-47401, a genome-scale metabolic model of Cetobacterium somerae ATCC BAA-47401: 4 reactions and 4 genes.

reaction | equation | compartment | EC | gene rule | PMID
glutamate-1-semialdehyde aminotransferase | L-Glutamate 1-semialdehyde ⇌ 5-Amino-4-oxopentanoate | cytosol | 5.4.3.8 | g.209858.CDS.1928 | -
Porphobilinogen Synthase | 2 5-Amino-4-oxopentanoate → 2 H2O + H+ + Porphobilinogen | cytosol | 4.2.1.24 | g.209858.CDS.1779 | -
Hydroxymethylbilane Synthase | H2O + 4 Porphobilinogen → Hydroxymethylbilane + 4 Ammonium | cytosol | 2.5.1.61, 4.3.1.8 | g.209858.CDS.1836 | -
Uroporphyrinogen-Iii Synthase | Hydroxymethylbilane → H2O + Uroporphyrinogen III | cytosol | 4.2.1.75 | g.209858.CDS.1657 | -

Genes: g.209858.CDS.1928, g.209858.CDS.1836, g.209858.CDS.1779, g.209858.CDS.1657

Subsystem: Heme synthesis